AGORA2 Staphylococcus aureus M0154: Lysine metabolism
Organism: Staphylococcus aureus M0154
8 reactions and 8 genes.

reaction | equation | compartment | EC | gene rule | PMID
4-hydroxy-tetrahydrodipicolinate synthase | L-Aspartate 4-semialdehyde + Pyruvate <=> 4-hydroxy-tetrahydrodipicolinate + H2O + H+ | cytosol | - | 1158512.3.1323.peg | -
4-hydroxy-tetrahydrodipicolinate reductase | 4-hydroxy-tetrahydrodipicolinate + H+ + NADH <=> H2O + NAD+ + 2,3,4,5-Tetrahydrodipicolinate | cytosol | - | 1158512.3.1324.peg | -
L,L-diaminopimelate aminotransferase (irreversible) | L-glutamate + H2O + H+ + 2,3,4,5-Tetrahydrodipicolinate => LL-2,6-Diaminoheptanedioate + 2-Oxoglutarate | cytosol | - | 1158512.3.1325.peg | -
diaminopimelate epimerase | LL-2,6-Diaminoheptanedioate <=> meso-2,6-Diaminoheptanedioate | cytosol | 5.1.1.7 | UG7_RS14905 | -
diaminopimelate decarboxylase | meso-2,6-Diaminoheptanedioate + H+ => CO2 + L-lysine | cytosol | 4.1.1.20 | 1158512.3.1609_21.peg | -
lysine decarboxylase | H+ + L-lysine => 1,5-Diaminopentane + CO2 | cytosol | 4.1.1.18 | UG7_RS10370 | -
Acetyl-L,L-diaminopimelate aminotransferase | 2-Oxoglutarate + N6-Acetyl-LL-2,6-diaminoheptanedioate <=> N Acetyl L 2 amino 6 oxopimelate + L-glutamate | cytosol | 2.6.1.- | 1158512.3.1326.peg | -
N-acetyl-L,L-diaminopimelate deacetylase irreversible | H2O + N6-Acetyl-LL-2,6-diaminoheptanedioate => LL-2,6-Diaminoheptanedioate + Acetate | cytosol | - | 1158512.3.1327_18.peg | -

Genes: 1158512.3.1325.peg, 1158512.3.1324.peg, 1158512.3.1323.peg, 1158512.3.1326.peg, 1158512.3.1327_18.peg, 1158512.3.1609_21.peg, UG7_RS14905, UG7_RS10370